H_sapiens_RECON1 (ankueken/SCC): Methionine Metabolism
Organism: an organism or community that the file does not name
13 reactions and 9 genes.

1. Adenosylhomocysteinase_k1 (AHCi_k1), EC 3.3.1.1
   H2O [cytosol] + S-Adenosyl-L-homocysteine [cytosol] + Enzyme_GPR_196 -> Enzyme_GPR_196_complex
   Genes: 191_AT1 or 10768_AT2 or 10768_AT1

2. Adenosylhomocysteinase_k1 (AHCi_k1_rev), EC 3.3.1.1
   Enzyme_GPR_196_complex -> H2O [cytosol] + S-Adenosyl-L-homocysteine [cytosol] + Enzyme_GPR_196
   Genes: 191_AT1 or 10768_AT2 or 10768_AT1

3. Adenosylhomocysteinase_k2 (AHCi_k2_rev), EC 3.3.1.1
   Adenosine [cytosol] + L-Homocysteine [cytosol] + Enzyme_GPR_196 -> Enzyme_GPR_196_complex
   Genes: 191_AT1 or 10768_AT2 or 10768_AT1

4. Adenosylhomocysteinase_k2 (AHCi_k2), EC 3.3.1.1
   Enzyme_GPR_196_complex -> Adenosine [cytosol] + L-Homocysteine [cytosol] + Enzyme_GPR_196
   Genes: 191_AT1 or 10768_AT2 or 10768_AT1

5. Cystathionine beta synthase_k1 (CYSTS_k1), EC 4.2.1.22
   L-Homocysteine [cytosol] + L-Serine [cytosol] + Enzyme_GPR_767 -> Enzyme_GPR_767_complex
   Genes: 875_AT1

6. Cystathionine beta synthase_k1 (CYSTS_k1_rev), EC 4.2.1.22
   Enzyme_GPR_767_complex -> L-Homocysteine [cytosol] + L-Serine [cytosol] + Enzyme_GPR_767
   Genes: 875_AT1

7. Methionine synthase_k1 (METS_k1), EC 2.1.1.13
   5-Methyltetrahydrofolate [cytosol] + L-Homocysteine [cytosol] + Enzyme_GPR_451 -> Enzyme_GPR_451_complex
   Genes: 4548_AT1

8. Methionine synthase_k1 (METS_k1_rev), EC 2.1.1.13
   Enzyme_GPR_451_complex -> 5-Methyltetrahydrofolate [cytosol] + L-Homocysteine [cytosol] + Enzyme_GPR_451
   Genes: 4548_AT1

9. Methionine synthase_k2 (METS_k2), EC 2.1.1.13
   Enzyme_GPR_451_complex -> H+ [cytosol] + 5,6,7,8-Tetrahydrofolate [cytosol] + L-Methionine [cytosol] + Enzyme_GPR_451
   Genes: 4548_AT1

10. Methionine adenosyltransferase_k1 (METAT_k1), EC 2.5.1.6
   H2O [cytosol] + ATP [cytosol] + L-Methionine [cytosol] + Enzyme_GPR_429 -> Enzyme_GPR_429_complex
   Genes: 4143_AT1 or (27430_AT2 and 4144_AT1) or (27430_AT1 and 4144_AT1)

11. Methionine adenosyltransferase_k1 (METAT_k1_rev), EC 2.5.1.6
   Enzyme_GPR_429_complex -> H2O [cytosol] + ATP [cytosol] + L-Methionine [cytosol] + Enzyme_GPR_429
   Genes: 4143_AT1 or (27430_AT2 and 4144_AT1) or (27430_AT1 and 4144_AT1)

12. Methionine adenosyltransferase_k2 (METAT_k2), EC 2.5.1.6
   Enzyme_GPR_429_complex -> Phosphate [cytosol] + S-Adenosyl-L-methionine [cytosol] + Diphosphate [cytosol] + Enzyme_GPR_429
   Genes: 4143_AT1 or (27430_AT2 and 4144_AT1) or (27430_AT1 and 4144_AT1)

13. Cystathionine beta synthase_k2 (CYSTS_k2), EC 4.2.1.22
   Enzyme_GPR_767_complex -> H2O [cytosol] + L-Cystathionine [cytosol] + Enzyme_GPR_767
   Genes: 875_AT1